Pathway: Metabolic pathways - Oceanobacillus oncorhynchi (part 5 of 7)
KEGG pathway oon01100
Organism: Oceanobacillus oncorhynchi (Prokaryotes > Bacteria > Bacilli > Oceanobacillus)
Derived from the reference map by orthology, which does not show that the pathway is active here.

Further reactions:
- [Lipoyl-carrier protein E2]-N6-octanoyl-L-lysine <=> Enzyme N6-(dihydrolipoyl)lysine. [Lipoyl-carrier protein E2]-N6-octanoyl-L-lysine + [Fe-S] cluster scaffold protein carrying a [4Fe-4S]2+ cluster + 2 S-Adenosyl-L-methionine + 2 Reduced [2Fe-2S] ferredoxin + 8 H+ <=> Enzyme N6-(dihydrolipoyl)lysine + [Fe-S] cluster scaffold protein + 2 Hydrogen sulfide + 4 Fe2+ + 2 L-Methionine + 2 5'-Deoxyadenosine + 2 Oxidized [2Fe-2S] ferredoxin (R12423, EC 2.8.1.8). Catalysed by lipoyl synthase: lipA.
- 2,5-Dioxopentanoate <=> 2-Oxoglutarate. 2,5-Dioxopentanoate + NADP+ + H2O <=> 2-Oxoglutarate + NADPH + H+ (R00264, EC 1.2.1.3). Catalysed by aldehyde dehydrogenase (NAD+): NP440_01910, NP440_12420.
- 1,6-Anhydro-N-acetyl-beta-muramate <=> N-Acetylmuramic acid 6-phosphate. ATP + 1,6-Anhydro-N-acetyl-beta-muramate + H2O <=> ADP + N-Acetylmuramic acid 6-phosphate (R12755, EC 2.7.1.170). Catalysed by anhydro-N-acetylmuramic acid kinase: anmK (NP440_02695).
- alpha-D-Glucose 6-phosphate <=> D-Glucose 1-phosphate. D-Glucose 1-phosphate <=> alpha-D-Glucose 6-phosphate (R00959, EC 5.4.2.2). Catalysed by phosphoglucomutase: NP440_03130.
- Phosphatidate <=> CDP-diacylglycerol. CTP + Phosphatidate <=> Diphosphate + CDP-diacylglycerol (R01799, EC 2.7.7.41). Catalysed by phosphatidate cytidylyltransferase: NP440_14670.
- L-Arogenate <=> L-Phenylalanine. L-Arogenate <=> L-Phenylalanine + H2O + CO2 (R00691, EC 4.2.1.51). Catalysed by prephenate dehydratase: pheA.
- L-Glutamate 5-semialdehyde <=> L-Glutamate. L-Glutamate 5-semialdehyde + NADP+ + H2O <=> L-Glutamate + NADPH + H+ (R13148, EC 1.2.1.88). Catalysed by 1-pyrroline-5-carboxylate dehydrogenase: pruA (NP440_08405), pruA (NP440_13345).
- Hexadecanoic acid <=> Palmitoyl-CoA. ATP + Hexadecanoic acid + CoA <=> AMP + Palmitoyl-CoA + Diphosphate (R01280, EC 6.2.1.3). Catalysed by long-chain-fatty-acid---CoA ligase: NP440_13050.
- D-Ribose 5-phosphate <=> 5-Phospho-alpha-D-ribose 1-diphosphate. ATP + D-Ribose 5-phosphate <=> AMP + 5-Phospho-alpha-D-ribose 1-diphosphate (R01049, EC 2.7.6.1). Catalysed by ribose-phosphate pyrophosphokinase: NP440_00305, NP440_19080.
- D-Ribose 5-phosphate + D-Glyceraldehyde 3-phosphate + L-Glutamine <=> Pyridoxal phosphate. D-Ribose 5-phosphate + D-Glyceraldehyde 3-phosphate + L-Glutamine <=> Pyridoxal phosphate + L-Glutamate + 3 H2O + Orthophosphate (R10089, EC 4.3.3.6). Catalysed by pyridoxal 5'-phosphate synthase pdxS subunit: pdxS (NP440_18550); pyridoxal 5'-phosphate synthase pdxT subunit: pdxT (NP440_18545).
- 2-Oxoadipate <=> Glutaryl-CoA. 2-Oxoadipate + CoA + NAD+ <=> Glutaryl-CoA + CO2 + NADH + H+ (R01933, EC 1.2.1.-). Catalysed by dihydrolipoyl dehydrogenase: lpdA; 2-oxoglutarate dehydrogenase E2 component (dihydrolipoamide succinyltransferase): odhB.
- Cadaverine <=> N-Hydroxycadaverine. Cadaverine + FADH2 + Oxygen <=> N-Hydroxycadaverine + FAD + H2O (R13598, EC 1.14.13.-). Catalysed by putrescine/cadaverine/1,3-diaminopropane N-hydroxylase: NP440_04055.
- Malonyl-[acyl-carrier protein] + Hexadecanoyl-[acp] <=> 3-Oxostearoyl-[acp]. Hexadecanoyl-[acp] + Malonyl-[acyl-carrier protein] <=> 3-Oxostearoyl-[acp] + Acyl-carrier protein + CO2 (R07762, EC 2.3.1.179). Catalysed by 3-oxoacyl-[acyl-carrier-protein] synthase II: NP440_02925, fabF.
- 3-Oxostearoyl-[acp] <=> (3R)-3-Hydroxyoctadecanoyl-[acyl-carrier protein]. 3-Oxostearoyl-[acp] + NADPH + H+ <=> (3R)-3-Hydroxyoctadecanoyl-[acyl-carrier protein] + NADP+ (R07763, EC 1.1.1.100). Catalysed by 3-oxoacyl-[acyl-carrier protein] reductase: NP440_04840, NP440_14535, fabG, NP440_18090, NP440_18130, NP440_18935.
- (3R)-3-Hydroxyoctadecanoyl-[acyl-carrier protein] <=> (2E)-Octadecenoyl-[acp]. (3R)-3-Hydroxyoctadecanoyl-[acyl-carrier protein] <=> (2E)-Octadecenoyl-[acp] + H2O (R07764, EC 2.3.1.-, 4.2.1.-). Catalysed by 3-hydroxyacyl-[acyl-carrier-protein] dehydratase: fabZ.
- (2E)-Octadecenoyl-[acp] <=> Octadecanoyl-[acyl-carrier protein]. (2E)-Octadecenoyl-[acp] + NADH + H+ <=> Octadecanoyl-[acyl-carrier protein] + NAD+ (R07765, EC 1.3.1.9). Catalysed by enoyl-[acyl-carrier protein] reductase I: fabI.
- Octanoic acid <=> [Lipoyl-carrier protein E2]-N6-octanoyl-L-lysine. ATP + Octanoic acid + Lipoyl-carrier protein E2 <=> [Lipoyl-carrier protein E2]-N6-octanoyl-L-lysine + AMP + Diphosphate (R12429, EC 6.3.1.20). Catalysed by lipoate---protein ligase: NP440_13490.
- Retinol <=> Retinal. Retinol + NAD+ <=> Retinal + NADH + H+ (R02124, EC 1.1.1.1). Catalysed by alcohol dehydrogenase: NP440_07410.
- CoA <=> Acyl-carrier protein. CoA + Apo-[acyl-carrier protein] <=> Adenosine 3',5'-bisphosphate + Acyl-carrier protein (R01625, EC 2.7.8.7). Catalysed by holo-[acyl-carrier protein] synthase: acpS (NP440_05650).
- Acetoacetyl-CoA <=> Acetoacetate. Succinyl-CoA + Acetoacetate <=> Succinate + Acetoacetyl-CoA (R00410, EC 2.8.3.5). Catalysed by 3-oxoacid CoA-transferase subunit A: NP440_00670; 3-oxoacid CoA-transferase subunit B: NP440_00675.
- Acetoacetyl-CoA <=> Acetoacetate. ATP + Acetoacetate + CoA <=> AMP + Diphosphate + Acetoacetyl-CoA (R01357, EC 6.2.1.16). Catalysed by acetoacetyl-CoA synthetase: NP440_04910.
- Acetoacetyl-CoA <=> (S)-3-Hydroxybutanoyl-CoA. (S)-3-Hydroxybutanoyl-CoA + NADP+ <=> Acetoacetyl-CoA + NADPH + H+ (R01976, EC 1.1.1.157). Catalysed by 3-hydroxybutyryl-CoA dehydrogenase: NP440_20345.
- 3-Oxopropanoate <=> beta-Alanine. beta-Alanine + 2-Oxoglutarate <=> 3-Oxopropanoate + L-Glutamate (R00908, EC 2.6.1.19). Catalysed by 4-aminobutyrate aminotransferase: NP440_17485.
- Propanoyl-CoA <=> Propanoyl phosphate. Propanoyl-CoA + Orthophosphate <=> Propanoyl phosphate + CoA (R00921, EC 2.3.1.8). Catalysed by phosphate acetyltransferase: pta.
- Propanoyl-CoA <=> 2-Methylacetoacetyl-CoA. Propanoyl-CoA + Acetyl-CoA <=> CoA + 2-Methylacetoacetyl-CoA (R00927, EC 2.3.1.16). Catalysed by acetyl-CoA acyltransferase: NP440_17155, NP440_18475.
- Propanoyl-CoA <=> Enzyme N6-(S-propyldihydrolipoyl)lysine. Propanoyl-CoA + Enzyme N6-(dihydrolipoyl)lysine <=> CoA + Enzyme N6-(S-propyldihydrolipoyl)lysine (R10998, EC 2.3.1.168). Catalysed by 2-oxoisovalerate dehydrogenase E2 component (dihydrolipoyl transacylase): NP440_12450.
- Fumarate <=> L-Aspartate. L-Aspartate <=> Fumarate + Ammonia (R00490, EC 4.3.1.1). Catalysed by aspartate ammonia-lyase: NP440_09460.
- L-Glutamate <=> L-Glutamine. L-Glutamine + H2O <=> L-Glutamate + Ammonia (R00256, EC 3.5.1.2, 6.3.5.5). Catalysed by glutaminase: NP440_08830; carbamoyl-phosphate synthase large subunit: carB; carbamoyl-phosphate synthase small subunit: NP440_15170; phosphoribosylformylglycinamidine synthase subunit PurQ / glutaminase: purQ.
- 2-Oxoglutaramate <=> 2-Oxoglutarate. 2-Oxoglutaramate + H2O <=> 2-Oxoglutarate + Ammonia (R00269, EC 3.5.1.3). Catalysed by omega-amidase: NP440_20830, NP440_21890.
- L-Glutamate <=> D-Glutamate (R00260, EC 5.1.1.3). Catalysed by glutamate racemase: racE (NP440_12965).
- 2-Oxoglutarate <=> L-Glutamate. 2 L-Glutamate + NADP+ <=> L-Glutamine + 2-Oxoglutarate + NADPH + H+ (R00114, EC 1.4.1.13). Catalysed by glutamate synthase (NADPH) large chain: gltB; glutamate synthase (NADPH) small chain: NP440_05015, NP440_12525.
- L-Glutamate <=> (S)-1-Pyrroline-5-carboxylate. (S)-1-Pyrroline-5-carboxylate + NAD+ + 2 H2O <=> L-Glutamate + NADH + H+ (R00707, EC 1.2.1.88). Catalysed by 1-pyrroline-5-carboxylate dehydrogenase: pruA.
- 2-Oxoglutarate <=> L-Glutamate. L-Glutamate + NAD+ + H2O <=> 2-Oxoglutarate + Ammonia + NADH + H+ (R00243, EC 1.4.1.2). Catalysed by glutamate dehydrogenase: NP440_12195.
- L-erythro-4-Hydroxyglutamate <=> L-1-Pyrroline-3-hydroxy-5-carboxylate. L-1-Pyrroline-3-hydroxy-5-carboxylate + NAD+ + 2 H2O <=> L-erythro-4-Hydroxyglutamate + NADH + H+ (R04444, EC 1.2.1.88). Catalysed by 1-pyrroline-5-carboxylate dehydrogenase: pruA.
- L-erythro-4-Hydroxyglutamate <=> L-1-Pyrroline-3-hydroxy-5-carboxylate. L-1-Pyrroline-3-hydroxy-5-carboxylate + NADP+ + 2 H2O <=> L-erythro-4-Hydroxyglutamate + NADPH + H+ (R04445, EC 1.2.1.88). Catalysed by 1-pyrroline-5-carboxylate dehydrogenase: pruA.
- L-erythro-4-Hydroxyglutamate <=> L-4-Hydroxyglutamate semialdehyde. L-erythro-4-Hydroxyglutamate + NADH + H+ <=> L-4-Hydroxyglutamate semialdehyde + NAD+ + H2O (R05051, EC 1.2.1.88). Catalysed by 1-pyrroline-5-carboxylate dehydrogenase: pruA.
- (4R)-4-Hydroxy-2-oxoglutarate <=> L-erythro-4-Hydroxyglutamate. D-Aspartate + (4R)-4-Hydroxy-2-oxoglutarate <=> Oxaloacetate + L-erythro-4-Hydroxyglutamate (R05053, EC 2.6.1.21). Catalysed by D-alanine transaminase: dat (NP440_10735).
- Glyoxylate <=> Glycolate. Glycolate + Acceptor <=> Glyoxylate + Reduced acceptor (R00476, EC 1.1.99.14). Catalysed by glycolate dehydrogenase FAD-linked subunit: NP440_01235; glycolate dehydrogenase iron-sulfur subunit: NP440_01240.
- Pyridoxine <=> Pyridoxine phosphate. ATP + Pyridoxine <=> ADP + Pyridoxine phosphate (R01909, EC 2.7.1.35). Catalysed by pyridoxine kinase: pdxK (NP440_10550).
- Glycine <=> L-2-Amino-3-oxobutanoic acid. Acetyl-CoA + Glycine <=> CoA + L-2-Amino-3-oxobutanoic acid (R00371, EC 2.3.1.29). Catalysed by glycine C-acetyltransferase: NP440_20620.
- (S)-Lactate <=> Acetate. (S)-Lactate + Oxygen <=> Acetate + CO2 + H2O (R00319, EC 1.13.12.4). Catalysed by lactate 2-monooxygenase: NP440_04290.
- Acetate <=> Acetyl adenylate. ATP + Acetate <=> Diphosphate + Acetyl adenylate (R00316, EC 6.2.1.1). Catalysed by acetyl-CoA synthetase: acsA, NP440_18405.
- Acetyl adenylate <=> Acetyl-CoA. Acetyl adenylate + CoA <=> AMP + Acetyl-CoA (R00236, EC 6.2.1.1). Catalysed by acetyl-CoA synthetase: acsA, NP440_18405.
- Acetaldehyde <=> Acetate. Acetaldehyde + NAD+ + H2O <=> Acetate + NADH + H+ (R00710, EC 1.2.1.3). Catalysed by aldehyde dehydrogenase (NAD+): NP440_01910, NP440_12420.
- Acetaldehyde <=> Acetate. Acetaldehyde + NADP+ + H2O <=> Acetate + NADPH + H+ (R00711, EC 1.2.1.-). Catalysed by aldehyde dehydrogenase: NP440_17920.
- Acetaldehyde <=> Phosphonoacetaldehyde. Phosphonoacetaldehyde + H2O <=> Acetaldehyde + Orthophosphate (R00747, EC 3.11.1.1). Catalysed by phosphonoacetaldehyde hydrolase: NP440_21920.
- (S)-Lactate <=> (R)-Lactate (R01450, EC 5.1.2.1). Catalysed by lactate racemase: larA (NP440_05835).
- Pyruvate <=> (R)-Lactate. (R)-Lactate + 2 Ferricytochrome c <=> Pyruvate + 2 Ferrocytochrome c + 2 H+ (R00197, EC 1.1.2.4). Catalysed by D-lactate dehydrogenase (cytochrome): NP440_11280, NP440_17495.
- Pyruvate <=> Acetyl phosphate. Pyruvate + Orthophosphate + Oxygen <=> Acetyl phosphate + Hydrogen peroxide + CO2 (R00207, EC 1.2.3.3). Catalysed by pyruvate oxidase: NP440_22130.
- Acetyl phosphate <=> Acetate. Acetyl phosphate + H2O <=> Acetate + Orthophosphate (R00317, EC 3.6.1.7). Catalysed by acylphosphatase: NP440_11810.
- Pyruvate <=> Acetyl-CoA. Pyruvate + CoA + NAD+ <=> Acetyl-CoA + CO2 + NADH + H+ (R00209, EC 1.2.1.104). Catalysed by pyruvate dehydrogenase E1 component subunit alpha: pdhA (NP440_15560); pyruvate dehydrogenase E1 component subunit beta: NP440_15555; dihydrolipoyl dehydrogenase: lpdA; pyruvate dehydrogenase E2 component (dihydrolipoyllysine-residue acetyltransferase): NP440_10320, NP440_15550, NP440_21720.
- Pyruvate <=> Acetyl-CoA. Acetyl-CoA + Formate <=> CoA + Pyruvate (R00212, EC 2.3.1.54). Catalysed by formate C-acetyltransferase: pflB (NP440_00090).
- Pyruvate <=> (S)-Lactate. (S)-Lactate + NAD+ <=> Pyruvate + NADH + H+ (R00703, EC 1.1.1.27). Catalysed by L-lactate dehydrogenase: NP440_21475.
- Pyruvate <=> L-Cysteine. L-Cysteine + H2O <=> Hydrogen sulfide + Pyruvate + Ammonia (R00782, EC 4.4.1.13). Catalysed by cysteine-S-conjugate beta-lyase: NP440_16700.
- L-Cystine <=> Thiocysteine. L-Cystine + H2O <=> Pyruvate + Ammonia + Thiocysteine (R02408, EC 4.4.1.13). Catalysed by cysteine-S-conjugate beta-lyase: NP440_16700.
- Pyruvate <=> D-Alanine. D-Alanine + 2-Oxoglutarate <=> Pyruvate + D-Glutamate (R01148, EC 2.6.1.21). Catalysed by D-alanine transaminase: dat.
- D-Alanine <=> D-Alanyl-D-alanine. ATP + 2 D-Alanine <=> ADP + Orthophosphate + D-Alanyl-D-alanine (R01150, EC 6.3.2.4). Catalysed by D-alanine-D-alanine ligase: ddlA (NP440_13430).
- Pyruvate <=> D-Alanine. D-Amino acid + Pyruvate <=> 2-Oxo acid + D-Alanine (R01344, EC 2.6.1.21). Catalysed by D-alanine transaminase: dat.
- Pyruvate <=> Mercaptopyruvate. Mercaptopyruvate + Thioredoxin <=> Hydrogen sulfide + Pyruvate + Thioredoxin disulfide (R03105, EC 2.8.1.2). Catalysed by thiosulfate/3-mercaptopyruvate sulfurtransferase: NP440_05120.
- L-Cysteine + [Enzyme]-cysteine <=> [Enzyme]-S-sulfanylcysteine. [Enzyme]-cysteine + L-Cysteine <=> [Enzyme]-S-sulfanylcysteine + L-Alanine (R07460, EC 2.8.1.7). Catalysed by cysteine desulfurase: NP440_12615, NP440_15895.
- Taurine <=> Sulfoacetaldehyde. Taurine + Pyruvate <=> Sulfoacetaldehyde + L-Alanine (R05652, EC 2.6.1.77). Catalysed by taurine-pyruvate aminotransferase: NP440_05060, NP440_09745.
- Phosphoenolpyruvate <=> Pyruvate. Nucleoside triphosphate + Pyruvate <=> NDP + Phosphoenolpyruvate (R02320, EC 2.7.1.40). Catalysed by pyruvate kinase: pyk.
- Glyoxylate <=> Glycolate. Glycolate + NAD+ <=> Glyoxylate + NADH + H+ (R00717, EC 1.1.1.26). Catalysed by glyoxylate reductase: NP440_16765.
- 2-Oxoglutarate <=> Succinyl-CoA. 2-Oxoglutarate + CoA + NAD+ <=> Succinyl-CoA + CO2 + NADH + H+ (R08549, EC 1.2.1.105). Catalysed by 2-oxoglutarate dehydrogenase E1 component: NP440_10765; dihydrolipoyl dehydrogenase: lpdA; 2-oxoglutarate dehydrogenase E2 component (dihydrolipoamide succinyltransferase): odhB.
- D-Glutamate <=> D-Glutamine. D-Glutamine + H2O <=> D-Glutamate + Ammonia (R01579, EC 3.5.1.2). Catalysed by glutaminase: NP440_08830; phosphoribosylformylglycinamidine synthase subunit PurQ / glutaminase: purQ.
- (3S)-Citramalyl-CoA <=> Itaconyl-CoA. (3S)-Citramalyl-CoA <=> Itaconyl-CoA + H2O (R02491, EC 4.2.1.56). Catalysed by itaconyl-CoA hydratase: NP440_17390.
- (3S)-Citramalyl-CoA <=> (S)-2-Methylmalate. Succinyl-CoA + (S)-2-Methylmalate <=> Succinate + (3S)-Citramalyl-CoA (R03154, EC 2.8.3.22). Catalysed by itaconate CoA-transferase: NP440_17395.
- trans,trans-Farnesyl diphosphate <=> Squalene. 2 trans,trans-Farnesyl diphosphate + NADPH + H+ <=> Squalene + 2 Diphosphate + NADP+ (R06223, EC 2.5.1.21). Catalysed by farnesyl-diphosphate farnesyltransferase: NP440_04655.
- 2-Hydroxy-6-oxoocta-2,4,7-trienoate <=> 3-Vinylcatechol. 3-Vinylcatechol + Oxygen <=> 2-Hydroxy-6-oxoocta-2,4,7-trienoate (R05404, EC 1.13.11.2). Catalysed by catechol 2,3-dioxygenase: NP440_04500.
- 2-Methylpropanoyl-CoA <=> 2-Methylprop-2-enoyl-CoA. 2-Methylpropanoyl-CoA + Acceptor <=> 2-Methylprop-2-enoyl-CoA + Reduced acceptor (R02661, EC 1.3.8.1). Catalysed by butyryl-CoA dehydrogenase: NP440_20335.
- (S)-3-Hydroxyisobutyrate <=> (S)-Methylmalonate semialdehyde. (S)-3-Hydroxyisobutyrate + NAD+ <=> (S)-Methylmalonate semialdehyde + NADH + H+ (R05066, EC 1.1.1.31). Catalysed by 3-hydroxyisobutyrate dehydrogenase: NP440_02330.
- (S)-Methylmalonate semialdehyde <=> Propanoyl-CoA. (S)-Methylmalonate semialdehyde + CoA + NAD+ <=> Propanoyl-CoA + CO2 + NADH + H+ (R00935, EC 1.2.1.27). Catalysed by malonate-semialdehyde dehydrogenase (acetylating) / methylmalonate-semialdehyde dehydrogenase: NP440_02335, NP440_03765, NP440_05065, NP440_09710, NP440_09740.
- (S)-Methylmalonate semialdehyde <=> Methylmalonate. (S)-Methylmalonate semialdehyde + NAD+ + H2O <=> Methylmalonate + NADH + H+ (R03869, EC 1.2.1.3). Catalysed by aldehyde dehydrogenase (NAD+): NP440_01910, NP440_12420.
- 2-Methylpropanoyl-CoA <=> [Dihydrolipoyllysine-residue (2-methylpropanoyl)transferase] S-(2-methylpropanoyl)dihydrolipoyllysine. 2-Methylpropanoyl-CoA + Enzyme N6-(dihydrolipoyl)lysine <=> CoA + [Dihydrolipoyllysine-residue (2-methylpropanoyl)transferase] S-(2-methylpropanoyl)dihydrolipoyllysine (R02662, EC 2.3.1.168). Catalysed by 2-oxoisovalerate dehydrogenase E2 component (dihydrolipoyl transacylase): NP440_12450.
- D-Phenylalanine <=> Phenylpyruvate. D-Phenylalanine + 2-Oxoglutarate <=> Phenylpyruvate + D-Glutamate (R01582, EC 2.6.1.21). Catalysed by D-alanine transaminase: dat.
- 4-Hydroxyphenylacetate <=> 3,4-Dihydroxyphenylacetate. 4-Hydroxyphenylacetate + Oxygen + NADH + H+ <=> 3,4-Dihydroxyphenylacetate + NAD+ + H2O (R02698, EC 1.14.14.9). Catalysed by FAD reductase [NAD(P)H]: NP440_15125.
- Itaconate <=> Itaconyl-CoA. ATP + Itaconate + CoA <=> ADP + Orthophosphate + Itaconyl-CoA (R02404, EC 6.2.1.5). Catalysed by succinyl-CoA synthetase alpha subunit: sucD; succinyl-CoA synthetase beta subunit: sucC.
- Itaconate <=> Itaconyl-CoA. Succinyl-CoA + Itaconate <=> Succinate + Itaconyl-CoA (R02407, EC 2.8.3.-). Catalysed by itaconate CoA-transferase: NP440_17395.
- Glycerone phosphate <=> Methylglyoxal. Glycerone phosphate <=> Methylglyoxal + Orthophosphate (R01016, EC 4.2.3.3). Catalysed by methylglyoxal synthase: NP440_11985.
- Glycerone phosphate <=> 2-Deoxy-5-keto-D-gluconic acid 6-phosphate. 2-Deoxy-5-keto-D-gluconic acid 6-phosphate <=> 3-Oxopropanoate + Glycerone phosphate (R05378, EC 4.1.2.29). Catalysed by 6-phospho-5-dehydro-2-deoxy-D-gluconate aldolase: fba (NP440_03740).
- 2-Deoxy-5-keto-D-gluconic acid 6-phosphate <=> 2-Deoxy-5-keto-D-gluconic acid. 2-Deoxy-5-keto-D-gluconic acid + ATP <=> 2-Deoxy-5-keto-D-gluconic acid 6-phosphate + ADP (R05661, EC 2.7.1.92). Catalysed by 5-dehydro-2-deoxygluconokinase: iolC (NP440_03755).
- D-Fructose 6-phosphate <=> D-Fructose 1,6-bisphosphate. Diphosphate + D-Fructose 6-phosphate <=> Orthophosphate + D-Fructose 1,6-bisphosphate (R00764, EC 2.7.1.90). Catalysed by ATP-dependent phosphofructokinase / diphosphate-dependent phosphofructokinase: NP440_03630.
- D-Ribulose 5-phosphate <=> D-Ribulose. ATP + D-Ribulose <=> ADP + D-Ribulose 5-phosphate (R01526, EC 2.7.1.16). Catalysed by L-ribulokinase: NP440_21585.
- GTP <=> Guanosine 3'-diphosphate 5'-triphosphate. ATP + GTP <=> AMP + Guanosine 3'-diphosphate 5'-triphosphate (R00429, EC 2.7.6.5). Catalysed by GTP diphosphokinase / guanosine-3',5'-bis(diphosphate) 3'-diphosphatase: NP440_12665; GTP pyrophosphokinase: NP440_00065, NP440_16005.
- Guanosine 3'-diphosphate 5'-triphosphate <=> Guanosine 3',5'-bis(diphosphate). Guanosine 3'-diphosphate 5'-triphosphate + H2O <=> Guanosine 3',5'-bis(diphosphate) + Orthophosphate (R03409, EC 3.6.1.11, 3.6.1.40). Catalysed by exopolyphosphatase / guanosine-5'-triphosphate,3'-diphosphate pyrophosphatase: ppx (NP440_18635).
- Guanosine 3',5'-bis(diphosphate) <=> GDP. Guanosine 3',5'-bis(diphosphate) + H2O <=> GDP + Diphosphate (R00336, EC 3.1.7.2). Catalysed by GTP diphosphokinase / guanosine-3',5'-bis(diphosphate) 3'-diphosphatase: NP440_12665.
- GDP <=> GTP. GTP + Pyruvate <=> GDP + Phosphoenolpyruvate (R00430, EC 2.7.1.40). Catalysed by pyruvate kinase: pyk.
- Guanine <=> GMP. GMP + Diphosphate <=> Guanine + 5-Phospho-alpha-D-ribose 1-diphosphate (R01229, EC 2.4.2.22, 2.4.2.8). Catalysed by hypoxanthine phosphoribosyltransferase: hpt (NP440_00395); xanthine phosphoribosyltransferase: NP440_10635.
- Xanthine <=> Xanthosine 5'-phosphate. Xanthosine 5'-phosphate + Diphosphate <=> Xanthine + 5-Phospho-alpha-D-ribose 1-diphosphate (R02142, EC 2.4.2.22, 2.4.2.8). Catalysed by hypoxanthine phosphoribosyltransferase: hpt; xanthine phosphoribosyltransferase: NP440_10635.
- Xanthosine <=> Xanthine. Xanthosine + Orthophosphate <=> Xanthine + alpha-D-Ribose 1-phosphate (R02297, EC 2.4.2.1). Catalysed by purine-nucleoside phosphorylase: NP440_18515; purine-nucleoside phosphorylase: deoD.
- dGTP <=> dGMP. dGTP + H2O <=> dGMP + Diphosphate (R01855, EC 3.6.1.-). Catalysed by XTP/dITP diphosphohydrolase: NP440_12950.
- Deoxyguanosine <=> Guanine. Deoxyguanosine + Orthophosphate <=> Guanine + 2-Deoxy-D-ribose 1-phosphate (R01969, EC 2.4.2.1). Catalysed by purine-nucleoside phosphorylase: NP440_18515; purine-nucleoside phosphorylase: deoD.
- GTP <=> dGTP. GTP + Formate <=> dGTP + CO2 + H2O (R11633, EC 1.1.98.6). Catalysed by ribonucleoside-triphosphate reductase (formate): NP440_17015.
- Dihydrofolate <=> Folate. Dihydrofolate + NAD+ <=> Folate + NADH + H+ (R02235, EC 1.5.1.3). Catalysed by dihydrofolate reductase: NP440_11870.
- Folate <=> Tetrahydrofolate. Tetrahydrofolate + 2 NAD+ <=> Folate + 2 NADH + 2 H+ (R00937, EC 1.5.1.3). Catalysed by dihydrofolate reductase: NP440_11870.
- Tetrahydrofolate <=> 10-Formyltetrahydrofolate. 10-Formyltetrahydrofolate + H2O <=> Formate + Tetrahydrofolate (R00944, EC 3.5.1.10). Catalysed by formyltetrahydrofolate deformylase: purU (NP440_18565).
- Folinic acid <=> 5,10-Methenyltetrahydrofolate. ATP + Folinic acid + H+ <=> ADP + Orthophosphate + 5,10-Methenyltetrahydrofolate (R02301, EC 6.3.3.2). Catalysed by 5-formyltetrahydrofolate cyclo-ligase: NP440_14035.
- Tetrahydrofolate <=> 10-Formyltetrahydrofolate. L-Methionyl-tRNA + 10-Formyltetrahydrofolate <=> Tetrahydrofolate + N-Formylmethionyl-tRNA (R03940, EC 2.1.2.9). Catalysed by methionyl-tRNA formyltransferase: fmt (NP440_15085).
- Tetrahydrofolate <=> 5,10-Methenyltetrahydrofolate. 5'-Phosphoribosylglycinamide + 5,10-Methenyltetrahydrofolate + H2O <=> 5'-Phosphoribosyl-N-formylglycinamide + Tetrahydrofolate (R04326, EC 2.1.2.2). Catalysed by phosphoribosylglycinamide formyltransferase 1: purN.
- Folate <=> Tetrahydrofolate. Tetrahydrofolate + 2 NADP+ <=> Folate + 2 NADPH + 2 H+ (R00940, EC 1.5.1.3). Catalysed by dihydrofolate reductase: NP440_11870.
- Dihydrofolate <=> Folate. Dihydrofolate + NADP+ <=> Folate + NADPH + H+ (R02236, EC 1.5.1.3). Catalysed by dihydrofolate reductase: NP440_11870.
- L-Methionine <=> Methanethiol. O-Acetyl-L-homoserine + Methanethiol <=> L-Methionine + Acetate (R00651, EC 2.5.1.49). Catalysed by O-acetylhomoserine (thiol)-lyase: NP440_20580.
- Thiosulfate <=> Sulfite. Thiosulfate + Cyanide ion <=> Sulfite + Thiocyanate (R01931, EC 2.8.1.1). Catalysed by thiosulfate/3-mercaptopyruvate sulfurtransferase: NP440_05120.
- Adenosine <=> Adenine. Adenosine + Orthophosphate <=> Adenine + alpha-D-Ribose 1-phosphate (R01561, EC 2.4.2.1). Catalysed by purine-nucleoside phosphorylase: NP440_18515; purine-nucleoside phosphorylase: deoD; purine-nucleoside/S-methyl-5'-thioadenosine phosphorylase / adenosine deaminase: pgeF.
- AMP <=> Adenine. AMP + Diphosphate <=> Adenine + 5-Phospho-alpha-D-ribose 1-diphosphate (R00190, EC 2.4.2.7). Catalysed by adenine phosphoribosyltransferase: NP440_12670.
- dATP <=> dADP. dATP + Pyruvate <=> dADP + Phosphoenolpyruvate (R01138, EC 2.7.1.40). Catalysed by pyruvate kinase: pyk.
- dADP <=> dAMP. ATP + dAMP <=> ADP + dADP (R01547, EC 2.7.4.3). Catalysed by adenylate kinase: NP440_00810.
- Deoxyadenosine <=> Adenine. Deoxyadenosine + Orthophosphate <=> Adenine + 2-Deoxy-D-ribose 1-phosphate (R02557, EC 2.4.2.1). Catalysed by purine-nucleoside phosphorylase: NP440_18515; purine-nucleoside phosphorylase: deoD.
- ATP <=> dATP. ATP + Formate <=> dATP + CO2 + H2O (R11634, EC 1.1.98.6). Catalysed by ribonucleoside-triphosphate reductase (formate): NP440_17015.
- Methanesulfonic acid <=> Sulfite. Methanesulfonic acid + Reduced FMN + Oxygen <=> FMN + Sulfite + H2O + Formaldehyde (R10206, EC 1.14.14.34, 1.14.14.5). Catalysed by FMN reductase: NP440_01540, ssuE (NP440_05680), NP440_20985.
- L-Methionine <=> Methanethiol. L-Methionine + H2O <=> Methanethiol + Ammonia + 2-Oxobutanoate (R00654, EC 4.4.1.11). Catalysed by methionine-gamma-lyase: megL (NP440_20570).
- L-Methionine <=> L-Methionine S-oxide. L-Methionine + Thioredoxin disulfide + H2O <=> L-Methionine S-oxide + Thioredoxin (R02025, EC 1.8.4.14). Catalysed by L-methionine (R)-S-oxide reductase: NP440_15910.
- Cob(I)yrinate a,c diamide <=> Adenosyl cobyrinate a,c diamide. Cob(I)yrinate a,c diamide + ATP <=> Adenosyl cobyrinate a,c diamide + Triphosphate (R05220, EC 2.5.1.17). Catalysed by cob(I)alamin adenosyltransferase: NP440_08995.
- 1-(5'-Phosphoribosyl)-5-amino-4-imidazolecarboxamide <=> 5-Amino-4-imidazolecarboxyamide. 1-(5'-Phosphoribosyl)-5-amino-4-imidazolecarboxamide + Diphosphate <=> 5-Amino-4-imidazolecarboxyamide + 5-Phospho-alpha-D-ribose 1-diphosphate (R04378, EC 2.4.2.7). Catalysed by adenine phosphoribosyltransferase: NP440_12670.
- Hypoxanthine <=> Adenine. Adenine + H2O <=> Hypoxanthine + Ammonia (R01244, EC 3.5.4.2). Catalysed by adenine deaminase: NP440_08150.
- Hypoxanthine <=> Deoxyinosine. Deoxyinosine + Orthophosphate <=> Hypoxanthine + 2-Deoxy-D-ribose 1-phosphate (R02748, EC 2.4.2.1). Catalysed by purine-nucleoside phosphorylase: NP440_18515; purine-nucleoside phosphorylase: deoD.
- IMP <=> Hypoxanthine. IMP + Diphosphate <=> Hypoxanthine + 5-Phospho-alpha-D-ribose 1-diphosphate (R01132, EC 2.4.2.8). Catalysed by hypoxanthine phosphoribosyltransferase: hpt.
- IMP <=> GMP. IMP + Ammonia + NADP+ <=> GMP + NADPH + H+ (R01134, EC 1.7.1.7). Catalysed by GMP reductase: guaC (NP440_13415).
- Dimethylallyl diphosphate <=> tRNA containing 6-isopentenyladenosine. Dimethylallyl diphosphate + tRNA adenine <=> Diphosphate + tRNA containing 6-isopentenyladenosine (R01122, EC 2.5.1.75). Catalysed by tRNA dimethylallyltransferase: miaA (NP440_14460).
- 3-Methyl-2-oxobutanoic acid <=> L-Valine. L-Valine + H2O + NAD+ <=> 3-Methyl-2-oxobutanoic acid + Ammonia + NADH + H+ (R01434, EC 1.4.1.9). Catalysed by leucine dehydrogenase: NP440_12475.
- 3-Methyl-2-oxobutanoic acid <=> [Dihydrolipoyllysine-residue (2-methylpropanoyl)transferase] S-(2-methylpropanoyl)dihydrolipoyllysine. 3-Methyl-2-oxobutanoic acid + Enzyme N6-(lipoyl)lysine <=> [Dihydrolipoyllysine-residue (2-methylpropanoyl)transferase] S-(2-methylpropanoyl)dihydrolipoyllysine + CO2 (R01701, EC 1.2.4.4). Catalysed by 2-oxoisovalerate dehydrogenase E1 component subunit alpha: NP440_12460; 2-oxoisovalerate dehydrogenase E1 component subunit beta: NP440_12455.
- 2-Oxobutanoate <=> Propanoyl-CoA. 2-Oxobutanoate + CoA <=> Propanoyl-CoA + Formate (R06987, EC 2.3.1.54). Catalysed by formate C-acetyltransferase: pflB.
- 2-Oxobutanoate <=> 2-(alpha-Hydroxypropyl)thiamine diphosphate. 2-Oxobutanoate + Thiamin diphosphate <=> 2-(alpha-Hydroxypropyl)thiamine diphosphate + CO2 (R10996, EC 1.2.4.4). Catalysed by 2-oxoisovalerate dehydrogenase E1 component subunit alpha: NP440_12460; 2-oxoisovalerate dehydrogenase E1 component subunit beta: NP440_12455.
- 2-(alpha-Hydroxypropyl)thiamine diphosphate <=> Enzyme N6-(S-propyldihydrolipoyl)lysine. 2-(alpha-Hydroxypropyl)thiamine diphosphate + Enzyme N6-(lipoyl)lysine <=> Enzyme N6-(S-propyldihydrolipoyl)lysine + Thiamin diphosphate (R10997, EC 1.2.4.4). Catalysed by 2-oxoisovalerate dehydrogenase E1 component subunit alpha: NP440_12460; 2-oxoisovalerate dehydrogenase E1 component subunit beta: NP440_12455.
- (S)-3-Methyl-2-oxopentanoic acid <=> L-Isoleucine. L-Isoleucine + NAD+ + H2O <=> (S)-3-Methyl-2-oxopentanoic acid + Ammonia + NADH + H+ (R02196, EC 1.4.1.9). Catalysed by leucine dehydrogenase: NP440_12475.
- (S)-3-Methyl-2-oxopentanoic acid <=> [Dihydrolipoyllysine-residue (2-methylpropanoyl)transferase] S-(2-methylbutanoyl)dihydrolipoyllysine. (S)-3-Methyl-2-oxopentanoic acid + Enzyme N6-(lipoyl)lysine <=> [Dihydrolipoyllysine-residue (2-methylpropanoyl)transferase] S-(2-methylbutanoyl)dihydrolipoyllysine + CO2 (R04225, EC 1.2.4.4). Catalysed by 2-oxoisovalerate dehydrogenase E1 component subunit alpha: NP440_12460; 2-oxoisovalerate dehydrogenase E1 component subunit beta: NP440_12455.
- (S)-2-Methylbutanoyl-CoA <=> [Dihydrolipoyllysine-residue (2-methylpropanoyl)transferase] S-(2-methylbutanoyl)dihydrolipoyllysine. (S)-2-Methylbutanoyl-CoA + Enzyme N6-(dihydrolipoyl)lysine <=> CoA + [Dihydrolipoyllysine-residue (2-methylpropanoyl)transferase] S-(2-methylbutanoyl)dihydrolipoyllysine (R03174, EC 2.3.1.168). Catalysed by 2-oxoisovalerate dehydrogenase E2 component (dihydrolipoyl transacylase): NP440_12450.
- D-Fructose <=> D-Fructose 6-phosphate. ATP + D-Fructose <=> ADP + D-Fructose 6-phosphate (R00760, EC 2.7.1.4). Catalysed by fructokinase: NP440_21225.
- D-Fructose 1-phosphate <=> Glycerone phosphate. D-Fructose 1-phosphate <=> Glycerone phosphate + D-Glyceraldehyde (R02568, EC 4.1.2.13). Catalysed by fructose-bisphosphate aldolase, class I: NP440_21350; fructose-bisphosphate aldolase, class II: NP440_03475, NP440_17630, fba, NP440_21375.
- D-Fructose 1-phosphate <=> D-Fructose 1,6-bisphosphate. ATP + D-Fructose 1-phosphate <=> ADP + D-Fructose 1,6-bisphosphate (R13203, EC 2.7.1.56). Catalysed by 1-phosphofructokinase: pfkB (NP440_08710).
- D-Mannose <=> D-Mannose 6-phosphate. Protein N(pi)-phospho-L-histidine + D-Mannose <=> Protein histidine + D-Mannose 6-phosphate (R02630, EC 2.7.1.191). Catalysed by mannose PTS system EIIAB component: NP440_22030; mannose PTS system EIIC component: NP440_16890, NP440_19165, NP440_22025; mannose PTS system EIID component: NP440_16885, NP440_22020.
- D-Fructose <=> D-Fructose 1-phosphate. Protein N(pi)-phospho-L-histidine + D-Fructose <=> Protein histidine + D-Fructose 1-phosphate (R03232, EC 2.7.1.202). Catalysed by fructose PTS system EIIA component: NP440_03440, NP440_03480; fructose PTS system EIIB component: NP440_03435, NP440_03445, NP440_03485; fructose PTS system EIIBC or EIIC component: NP440_03490, NP440_08700, NP440_21370.
- beta-D-Glucose <=> beta-D-Glucose 6-phosphate. ATP + beta-D-Glucose <=> ADP + beta-D-Glucose 6-phosphate (R01600, EC 2.7.1.2). Catalysed by glucokinase: NP440_14010.
- alpha-D-Glucose 6-phosphate <=> alpha-D-Glucose. Protein N(pi)-phospho-L-histidine + D-Glucose <=> Protein histidine + alpha-D-Glucose 6-phosphate (R02738, EC 2.7.1.199). Catalysed by sugar PTS system EIIA component: NP440_02465, NP440_04215; glucose PTS system EIICBA or EIICB component: ptsG (NP440_18145).
